GintestinalisAssemblageADH (maureencarey/paradigm): Oxidative Phosphorylation
Organism: an organism or community that the file does not name
5 reactions and 4 genes.
The model file names no subsystems; reactions are grouped by the subsystem or pathway that their identifiers have in BiGG, VMH, KEGG or MetaCyc, so a group may be only a fragment of its pathway.

- H+ + NADPH + Oxidized thioredoxin → NADP+ + Reduced thioredoxin in the cytosol. Thioredoxin reductase (NADPH) (EC 1.6.4.5, 1.8.1.9), encoded by DHA2_9827-t26_1-p1. KEGG R02016; MetaNetX MNXR104766.
- ATP [cytosol] + Calcium [extracellular space] + H2O [cytosol] → ADP [cytosol] + Calcium [cytosol] + H+ [cytosol] + Phosphate [cytosol]. Calcium transport via ABC system (EC 3.6.3.8), encoded by DHA2_32658-t26_1-p1. Rhea 18106, 18108; MetaNetX MNXR96434.
- ADP [cytosol] + 4 H+ [extracellular space] + Phosphate [cytosol] → ATP [cytosol] + H2O [cytosol] + 3 H+ [cytosol]. ATP synthase (four protons for one ATP) (EC 3.6.3.14), encoded by (DHA2_12216-t26_1-p1 and DHA2_7532-t26_1-p1) or DHA2_12216-t26_1-p1. MetaNetX MNXR96136.
- Ubiquinone-8 + Succinate → Fumarate + Ubiquinol-8 in the cytosol. Succinate dehydrogenase (irreversible), no gene assigned. Rhea 29187, 29188; MetaNetX MNXR99641.
- 2.5 H+ [cytosol] + 0.5 O2 [cytosol] + Ubiquinol-8 [cytosol] → H2O [cytosol] + 2.5 H+ [extracellular space] + Ubiquinone-8 [cytosol]. Cytochrome oxidase bo3 (ubiquinol-8: 2.5 protons), no gene assigned. MetaNetX MNXR97035.

Genes: DHA2_9827-t26_1-p1, DHA2_32658-t26_1-p1, DHA2_12216-t26_1-p1, DHA2_7532-t26_1-p1